Folate biosynthesis in Aster yellows witches'-broom phytoplasma (strain AYWB)
Subsystem of Path2Models BMID000000140978, a genome-scale metabolic model of Aster yellows witches'-broom phytoplasma (strain AYWB). It holds 9 reactions and 3 genes.
The model assigns no subsystems; reactions are grouped by the KEGG pathway of their KEGG reaction, so a group may be only a fragment of its pathway. Arrows are two-way because the pipeline did not curate directions.

- H(+) + NADH(2-) + folate <-> dihydrofolate(2-) + NAD(+) in the intracellular. dihydrofolate:NAD+ oxidoreductase (EC 1.5.1.3), encoded by AYWB_429.
- H(+) + NADH(2-) + dihydrofolate(2-) <-> (6S)-5,6,7,8-tetrahydrofolate + NAD(+) in the intracellular. 5,6,7,8-tetrahydrofolate:NAD+ oxidoreductase (EC 1.5.1.3), encoded by AYWB_429.
- 2 H(+) + 2 NADH(2-) + folate <-> (6S)-5,6,7,8-tetrahydrofolate + 2 NAD(+) in the intracellular. 5,6,7,8-tetrahydrofolate:NAD+ oxidoreductase (EC 1.5.1.3), encoded by AYWB_429.
- H(+) + dihydrofolate(2-) + NADPH <-> NADP(+) + (6S)-5,6,7,8-tetrahydrofolate in the intracellular. 5,6,7,8-tetrahydrofolate:NADP+ oxidoreductase (EC 1.5.1.3), encoded by AYWB_429.
- H(+) + NADPH + folate <-> dihydrofolate(2-) + NADP(+) in the intracellular. dihydrofolate:NADP+ oxidoreductase (EC 1.5.1.3), encoded by AYWB_429.
- 2 H(+) + 2 NADPH + folate <-> 2 NADP(+) + (6S)-5,6,7,8-tetrahydrofolate in the intracellular. 5,6,7,8-tetrahydrofolate:NADP+ oxidoreductase (EC 1.5.1.3), encoded by AYWB_429.
- H(+) + 2-Amino-4-hydroxy-6-hydroxymethyl-7,8-dihydropteridine diphosphate + AMP <-> ATP + 2-amino-6-(hydroxymethyl)-7,8-dihydropteridin-4-ol in the intracellular. ATP:2-amino-4-hydroxy-6-hydroxymethyl-7,8-dihydropteridine 6'-pyrophosphotransferase (EC 2.7.6.3), encoded by AYWB_249.
- H2O + 7,8-dihydropteroate <-> 4-aminobenzoate + 2-amino-6-(hydroxymethyl)-7,8-dihydropteridin-4-ol in the intracellular. 2-amino-4-hydroxy-6-hydroxymethyl-7,8-dihydropteridine:4-aminobenzoate 2-amino-4-hydroxydihydropteridine-6-methenyltransferase (EC 2.5.1.15), encoded by AYWB_246.
- 2-Amino-4-hydroxy-6-hydroxymethyl-7,8-dihydropteridine diphosphate + 4-aminobenzoate <-> diphosphate(3-) + 7,8-dihydropteroate in the intracellular. 2-amino-4-hydroxy-6-hydroxymethyl-7,8-dihydropteridine-diphosphate:4-aminobenzoate 2-amino-4-hydroxydihydropteridine-6-methenyltransferase (EC 2.5.1.15), encoded by AYWB_246.

Genes: AYWB_429, AYWB_246, AYWB_249